AGORA2 Klebsiella pneumoniae KP 11: Inositol phosphate metabolism
Organism: Klebsiella pneumoniae KP 11
17 reactions and 22 genes.
Reactions are grouped by the subsystem they have in other AGORA2 strains.

reaction | equation | compartment | EC | gene rule | PMID
HMR_6549: 1-Phosphatidyl-1D-Myo-Inositol-3, 4-Bisphosphate 4-Phosphohydrolase | H2O + 1-phosphatidyl-1D-myo-inositol 3,4-bisphosphate(5-) -> 1-phosphatidyl-1D-myo-inositol 3-phosphate(3-) + phosphate | cytoplasm | 3.1.3.66 | HK52_RS20755 | -
HMR_6550: Phosphatidylinositol-3, 4, 5-Trisphosphate 3-Phosphatase | H2O + 1-phosphatidyl-1D-myo-inositol 3,4-bisphosphate(5-) -> 1-phosphatidyl-1D-myo-inositol 4-phosphate(3-) + phosphate | cytoplasm | 3.1.3.67 | WP_004176510.1 | -
PMIPPT: ATP:1-phosphatidyl-1D-myo-inositol-4-phosphate 5-phosphotransferase | ATP + 1-phosphatidyl-1D-myo-inositol 4-phosphate(3-) <-> ADP + H+ + phosphatidylinositol 4,5-bisphosphate | cytoplasm | - | WP_002920267.1 | -
MI13PP: Inositol-1, 3-Bisphosphate 3-Phosphatase | H2O + 1D-myo-Inositol 1,3-bisphosphate -> 1D-myo-inositol 1-phosphate(2-) + phosphate | cytoplasm | 3.1.3.64 | WP_004176510.1 | -
MI1PP: Myo-Inositol 1-Phosphatase | H2O + 1D-myo-inositol 1-phosphate(2-) -> myo-inositol + phosphate | cytoplasm | 3.1.3.25 | HK52_RS26060 or HK52_RS22455 or HK52_RS19895 | -
INS2D: inositol 2 dehydrogenase | myo-inositol + NAD+ -> 2-Inosose + H+ + NADH | cytoplasm | 1.1.1.18 | HK52_RS12690 or HK52_RS12700 or WP_004152192.1 | -
2INSD: 2-Inosose dehydratase | 2-Inosose -> D-2,3-Diketo 4-deoxy-epi-inositol + H2O | cytoplasm | 4.2.1.44 | HK52_RS06620 or HK52_RS27270 or HK52_RS12685 | -
DKDID: D-2,3-Diketo 4-deoxy-epi-inositol dehydratase | D-2,3-Diketo 4-deoxy-epi-inositol + H2O -> 2-deoxy-5-keto-D-gluconic acid + H+ | cytoplasm | 3.7.1 | HK52_RS06605 | -
5DGCLURI: 5-deoxy-glucuronate isomerase (EC 5.3.1.-) | 5-Deoxy glucuronic acid <-> 2-deoxy-5-keto-D-gluconic acid | cytoplasm | 5.3.1.30 | HK52_RS20445 or WP_002886959.1 | -
D5KGK: 2-Deoxy-5-Keto-D-gluconate kinase | ATP + 2-deoxy-5-keto-D-gluconic acid -> ADP + 6-phosphonato-5-dehydro-2-deoxy-D-gluconate(3-) + H+ | cytoplasm | 2.7.1.92 | HK52_RS06595 and (HK52_RS20445 or WP_002886959.1) | -
D5KGPA: 2-Deoxy-5-keto-D-gluconate 6-phosphate aldolase | 6-phosphonato-5-dehydro-2-deoxy-D-gluconate(3-) -> Dihydroxyacetone phosphate + 3-oxopropanoate | cytoplasm | 4.1.2.29 | - | -
DKDID2: D-2,3-Dikety 4-deoxy-epi-inisitol dehydratase | D-2,3-Diketo 4-deoxy-epi-inositol + H2O -> 5-Deoxy glucuronic acid + H+ | cytoplasm | 3.7.1.22 | HK52_RS06605 or HK52_RS16130 | -
MI145PK: Inositol-1, 4, 5-Trisphosphate 3-Kinase | ATP + 1D-myo-inositol 1,4,5-trisphosphate(6-) -> ADP + H+ + 1D-myo-inositol 1,3,4,5-tetrakisphosphate(8-) | cytoplasm | - | HK52_RS11400 or WP_019704634.1 | -
MI34PP: Inositol-3, 4-Bisphosphate 4-Phosphatase | H2O + 1D-myo-Inositol 3,4-bisphosphate -> 1D-myo-inositol 3-phosphate(2-) + phosphate | cytoplasm | 3.1.3.66 | HK52_RS20755 | -
MI3PP: Myo-Inositol 3-Phosphatase | H2O + 1D-myo-inositol 3-phosphate(2-) -> myo-inositol + phosphate | cytoplasm | 3.1.3.25 | HK52_RS19895 or HK52_RS26060 or HK52_RS22455 | -
MI4PP: Myo-Inositol 4-Phosphatase | H2O + 1D-myo-inositol 4-phosphate(2-) -> myo-inositol + phosphate | cytoplasm | 3.1.3.25 | HK52_RS19895 or HK52_RS26060 or HK52_RS22455 | -
MINOHPPH: myo-Inositol-hexakisphosphate 6-phosphohydrolase | H2O + myo-inositol hexakisphosphate(12-) <-> myo-inositol 1,3,4,5,6-pentakisphosphate(10-) + phosphate | cytoplasm | - | WP_004177487.1 or HK52_RS21420 or HK52_RS00980 | -

Genes: HK52_RS06620, HK52_RS27270, HK52_RS12685, HK52_RS20445, WP_002886959.1, HK52_RS06595, HK52_RS06605, HK52_RS16130, HK52_RS20755, WP_004176510.1, HK52_RS12690, HK52_RS12700, WP_004152192.1, HK52_RS11400, WP_019704634.1, HK52_RS26060, HK52_RS22455, HK52_RS19895, WP_004177487.1, HK52_RS21420, HK52_RS00980, WP_002920267.1